One subsystem of Results_151015_negative_control_0.25_iMM904_NADcorrected_1127_FTHFLm_g_m_n_c (tlawrence3/Tasmanian-Devil), a genome-scale metabolic model of Saccharomyces cerevisiae S288C: 5 reactions.
The model file names no subsystems; reactions are grouped by the subsystem or pathway that their identifiers have in BiGG, VMH, KEGG or MetaCyc, so a group may be only a fragment of its pathway.

1. 4 amino 5 hydroxymethyl 2 methylpyrimidine synthetase
   5 amino 1 5 phospho D ribosyl imidazole → 4 Amino 5 hydroxymethyl 2 methylpyrimidine + Glycolaldehyde  (cytosol)

2. Thiamin phosphatase, EC 3.1.3.2
   Thiamin_monophosphate → Thiamin  (cytosol)

3. Thiaminase, EC 3.5.99.2
   Thiamin → 4 Amino 5 hydroxymethyl 2 methylpyrimidine + 4 Methyl 5 2 hydroxyethyl thiazole  (cytosol)

4. Thiazole phosphate synthesis  xylulose 5 phosphate   yeast specific
   O Acetyl L homoserine + L_Cysteine + Glycine + D Xylulose 5 phosphate → 4_Aminobutanoate + 4 Methyl 5 2 phosphoethyl thiazole + Acetate + CO2 + Pyruvate  (cytosol)

5. Thiazole phosphate synthesis  ribose 5 phosphate   yeast specifc
   O Acetyl L homoserine + L_Cysteine + Glycine + alpha D Ribose 5 phosphate → 4_Aminobutanoate + 4 Methyl 5 2 phosphoethyl thiazole + Acetate + CO2 + Pyruvate  (cytosol)

Subsystem: Thiamine metabolism